Menaquinone and Phylloquinone Biosynthesis in Listeria monocytogenes
Subsystem of Listeria_monocytogenes_FSL_J1-194_SEED_model (yw595/SEED), a genome-scale metabolic model of Listeria monocytogenes. It holds 8 reactions and 10 genes.

- Chorismate <=> Isochorismate in the cytosol. Chorismate hydroxymutase (EC 5.4.4.2), encoded by peg.1654.
- 2-Oxoglutarate + H+ + Isochorismate => CO2 + 2-Succinyl-5-enolpyruvyl-6-hydroxy-3-cyclohexene-1-carboxylate in the cytosol. 2-succinyl-5-enolpyruvyl-6-hydroxy-3-cyclohexene-1-carboxylate (EC 2.2.1.9), encoded by peg.1653.
- 2-Succinyl-5-enolpyruvyl-6-hydroxy-3-cyclohexene-1-carboxylate => Pyruvate + SHCHC in the cytosol. 2-succinyl-6-hydroxy-2,4-cyclohexadiene-1-carboxylate synthase (EC 4.2.99.20), encoded by peg.1652.
- SHCHC => H2O + Succinylbenzoate in the cytosol. O-succinylbenzoate-CoA synthase (EC 4.2.1.-), encoded by (peg.2776) or (peg.2777).
- ATP + CoA + H+ + Succinylbenzoate => PPi + AMP + Succinylbenzoyl-CoA in the cytosol. O-Succinylbenzoate:CoA ligase (AMP-forming) (EC 6.2.1.26), encoded by peg.1650.
- H+ + Succinylbenzoyl-CoA => H2O + 1,4-Dihydroxy-2-naphthoyl-CoA in the cytosol. rxn05024 (EC 4.1.3.36), encoded by peg.1651.
- 1-4-Dihydroxy-2-naphthoate + Phytyl diphosphate => CO2 + PPi + H+ + Demethylphylloquinone in the cytosol. rxn04673 (EC 2.5.1.-), encoded by peg.1655.
- S-Adenosyl-L-methionine + Demethylphylloquinone => S-Adenosyl-homocysteine + H+ + Vitamin K1 in the cytosol. rxn04674 (EC 2.1.1.-), encoded by (peg.1966) or (peg.330).

Genes: peg.1654, peg.1653, peg.1652, peg.1651, peg.1655, peg.1650, peg.1966, peg.330, peg.2776, peg.2777